# Riboflavin metabolism - Wolbachia endosymbiont of Diaphorina citri
KEGG pathway wenc00740
Organism: Wolbachia endosymbiont of Diaphorina citri (Prokaryotes > Bacteria > Alphaproteobacteria > Wolbachia)
Projected from a reference pathway through KEGG orthologs, so not all of it need apply to this organism.
Only part of this genome's gene assignments is listed here.
Class: Metabolism > Metabolism of cofactors and vitamins

[Reactions]
- 2,5-Diamino-6-(5-phospho-D-ribosylamino)pyrimidin-4(3H)-one => 5-Amino-6-(5'-phosphoribosylamino)uracil. 2,5-Diamino-6-(5-phospho-D-ribosylamino)pyrimidin-4(3H)-one + H2O <=> 5-Amino-6-(5'-phosphoribosylamino)uracil + Ammonia (R03459, EC 3.5.4.26). Catalysed by diaminohydroxyphosphoribosylaminopyrimidine deaminase / 5-amino-6-(5-phosphoribosylamino)uracil reductase: ribD (FK497_02950).
- 5-Amino-6-(5'-phosphoribosylamino)uracil => 5-Amino-6-(5'-phospho-D-ribitylamino)uracil. 5-Amino-6-(5'-phospho-D-ribitylamino)uracil + NADP+ <=> 5-Amino-6-(5'-phosphoribosylamino)uracil + NADPH + H+ (R03458, EC 1.1.1.193). Catalysed by diaminohydroxyphosphoribosylaminopyrimidine deaminase / 5-amino-6-(5-phosphoribosylamino)uracil reductase: ribD.
- D-Ribulose 5-phosphate => L-3,4-Dihydroxybutan-2-one 4-phosphate. D-Ribulose 5-phosphate <=> L-3,4-Dihydroxybutan-2-one 4-phosphate + Formate (R07281, EC 4.1.99.12). Catalysed by 3,4-dihydroxy 2-butanone 4-phosphate synthase: ribB (FK497_01465).
